NAD metabolism in Salmonella enterica subsp enterica serovar Agona str 24 H 04
Subsystem of AGORA2 Salmonella enterica subsp enterica serovar Agona str 24 H 04, a genome-scale metabolic model of Salmonella enterica subsp enterica serovar Agona str 24 H 04, version 2.01. It holds 20 reactions and 30 genes.

- L-aspartate + H2O + O2 => Hydrogen peroxide + Ammonium + Oxaloacetate in the cytosol. L-aspartate oxidase (EC 1.4.3.16), encoded by WP_000989185.1 or SA24_RS13880.
- L-aspartate + Fumarate => H+ + Iminoaspartate + Succinate in the cytosol. L-aspartate oxidase (EC 1.4.3.16), no gene assigned.
- Dihydroxyacetone phosphate + Iminoaspartate => 2 H2O + phosphate + quinolinate(2-) in the cytosol. quinolinate synthase (EC 4.1.99.-), encoded by 1265660.3.4424.peg.
- 2 H+ + 5-Phospho-alpha-D-ribose 1-diphosphate + quinolinate(2-) => CO2 + Nicotinate D-ribonucleotide + Diphosphate in the cytosol. Nicotinate-Nucleotide Diphosphorylase (Carboxylating) (EC 2.4.2.19), encoded by 1265660.3.474.peg.
- ATP + H+ + Nicotinate D-ribonucleotide => Deamino-NAD+ + Diphosphate in the cytosol. Nicotinate-Nucleotide Adenylyltransferase (EC 2.7.7.1, 2.7.7.18), encoded by 1265660.3.519_4.peg.
- ATP + Deamino-NAD+ + Ammonium => AMP + H+ + NAD+ + Diphosphate in the cytosol. NAD synthase (nh3) (EC 6.3.1.5, 6.3.5.1), encoded by 1265660.3.2996.peg.
- ATP + Deamino-NAD+ + L-glutamine + H2O => AMP + L-glutamate + H+ + NAD+ + Diphosphate in the cytosol. NAD Synthase (Glutamine-Hydrolysing) (EC 6.3.5.1), encoded by WP_000970051.1.
- 5,6-Dimethylbenzimidazole + Nicotinate D-ribonucleotide => N1-(5-Phospho-alpha-D-ribosyl)-5,6-dimethylbenzimidazole + H+ + Nicotinate in the cytosol. Nicotinate-nucleotide dimethylbenzimidazole phosphoribosyltransferase (EC 2.4.2.21), encoded by SA24_RS22580 or WP_001193986.1.
- H+ + Nicotinate + 5-Phospho-alpha-D-ribose 1-diphosphate => Nicotinate D-ribonucleotide + Diphosphate in the cytosol. NAPRTase (EC 2.4.2.11), encoded by WP_000191407.1 or SA24_RS24310.
- H2O + Nicotinate D-ribonucleotide => Nicotinate D-ribonucleoside + phosphate in the cytosol. Nicotinate D-Ribonucleotide Phosphohydrolase (EC 3.1.3.-, 3.1.3.5), encoded by SA24_RS24030 or SA24_RS17250 or SA24_RS10130.
- H+ + Nicotinate + alpha-D-Ribose 1-phosphate <=> Nicotinate D-ribonucleoside + phosphate in the cytosol. nucleotide phosphatase (EC 2.4.2.1), encoded by SA24_RS17555 or (WP_000224864.1 or WP_001119748.1).
- L-aspartate + O2 => Hydrogen peroxide + H+ + Iminoaspartate in the cytosol. L-aspartate oxidase (EC 1.4.3.16), encoded by 1265660.3.1504.peg.
- ATP + NAD+ => ADP + H+ + NADP+ in the cytosol. NAD Kinase (EC 2.7.1.23), encoded by SA24_RS27000.
- dTTP + NAD+ => dTDP + H+ + NADP+ in the cytosol. NAD kinase (dTTP) (EC 2.7.1.23), encoded by SA24_RS27000.
- H2O + NADP+ => NAD+ + phosphate in the cytosol. NADP phosphatase (EC 3.1.3.-, 3.1.3.1, 3.1.3.2), encoded by WP_000830109.1.
- ATP + H+ + NMN => NAD+ + Diphosphate in the cytosol. nicotinamide-nucleotide adenylyltransferase (EC 2.7.7.1, 2.7.7.18), encoded by SA24_RS17510 or SA24_RS09440.
- ADP + H+ + NMN => ATP + N-Ribosylnicotinamide in the cytosol. NMN phosphatase (EC 3.1.3.2), encoded by SA24_RS17510 or SA24_RS17195.
- phosphate + N-Ribosylnicotinamide <=> H+ + Nicotinamide + alpha-D-Ribose 1-phosphate in the cytosol. Purine-Nucleoside Phosphorylase (EC 2.4.2.-, 2.4.2.1), encoded by SA24_RS17555 or SA24_RS25005 or (WP_000224864.1 or WP_001119748.1).
- H2O + Nicotinamide => Nicotinate + Ammonium in the cytosol. nicotinamidase (EC 3.5.1.19), encoded by SA24_RS20700.
- NAD+ + NADPH <=> NADH + NADP+ in the cytosol. NAD(P) transhydrogenase (B-specific) (EC 1.6.1.1), encoded by (WP_001120791.1 or SA24_RS24100) or SA24_RS11605 or (WP_000014056.1 or SA24_RS11610).

Genes: WP_000989185.1, SA24_RS13880, 1265660.3.1504.peg, SA24_RS27000, WP_000830109.1, 1265660.3.2996.peg, WP_000970051.1, WP_000191407.1, SA24_RS24310, SA24_RS17510, SA24_RS09440, SA24_RS17195, SA24_RS20700, 1265660.3.519_4.peg, SA24_RS22580, WP_001193986.1, 1265660.3.474.peg, SA24_RS17555, WP_000224864.1, WP_001119748.1, SA24_RS24030, SA24_RS17250, SA24_RS10130, SA24_RS25005, 1265660.3.4424.peg, WP_001120791.1, SA24_RS24100, SA24_RS11605, WP_000014056.1, SA24_RS11610